A KEGG organism pathway
Organism: Asticcacaulis sp. DW145 (Prokaryotes > Bacteria > Alphaproteobacteria > Asticcacaulis)
The steps and any description are KEGG's general ones. This genome's genes are matched to them by orthology.
Only part of this genome's gene assignments is listed here.

Reaction sequence 1:
1) D-Glucose 1-phosphate => dTDP-glucose. dTTP + D-Glucose 1-phosphate <=> Diphosphate + dTDP-glucose (R02328, EC 2.7.7.24). Catalysed by glucose-1-phosphate thymidylyltransferase: rfbA (ATDW_21040).
2) dTDP-glucose => dTDP-4-oxo-6-deoxy-D-glucose. dTDP-glucose <=> dTDP-4-oxo-6-deoxy-D-glucose + H2O (R06513, EC 4.2.1.46). Catalysed by dTDP-glucose 4,6-dehydratase: rfbB (ATDW_21060).
3) dTDP-4-oxo-6-deoxy-D-glucose <=> dTDP-4-dehydro-beta-L-rhamnose (R06514, EC 5.1.3.13). Catalysed by dTDP-4-dehydrorhamnose 3,5-epimerase: rfbC (ATDW_21070).
4) dTDP-4-dehydro-beta-L-rhamnose => dTDP-L-rhamnose. dTDP-L-rhamnose + NADP+ <=> dTDP-4-dehydro-beta-L-rhamnose + NADPH + H+ (R02777, EC 1.1.1.133). Catalysed by dTDP-4-dehydrorhamnose reductase: rfbD (ATDW_21050).

Reaction sequence 2 (genes listed for only part of it):
1) D-Ribulose 5-phosphate <=> D-Arabinose 5-phosphate. D-Arabinose 5-phosphate <=> D-Ribulose 5-phosphate (R01530, EC 5.3.1.13). Catalysed by arabinose-5-phosphate isomerase: ATDW_21250.
2) D-Arabinose 5-phosphate => 3-Deoxy-D-manno-octulosonate 8-phosphate. 3-Deoxy-D-manno-octulosonate 8-phosphate + Orthophosphate <=> Phosphoenolpyruvate + D-Arabinose 5-phosphate + H2O (R03254, EC 2.5.1.55). Catalysed by 2-dehydro-3-deoxyphosphooctonate aldolase (KDO 8-P synthase): kdsA (ATDW_21270).
3) 3-Deoxy-D-manno-octulosonate 8-phosphate => 3-Deoxy-D-manno-octulosonate. Reaction R03350.
4) 3-Deoxy-D-manno-octulosonate => CMP-3-deoxy-D-manno-octulosonate. CTP + 3-Deoxy-D-manno-octulosonate <=> Diphosphate + CMP-3-deoxy-D-manno-octulosonate (R03351, EC 2.7.7.38). Catalysed by 3-deoxy-manno-octulosonate cytidylyltransferase (CMP-KDO synthetase): ATDW_21260.

Further reactions:
UDP-N-acetyl-alpha-D-glucosamine => UDP-2-acetamido-2,6-dideoxy-beta-L-arabino-hexos-4-ulose. UDP-N-acetyl-alpha-D-glucosamine <=> UDP-2-acetamido-2,6-dideoxy-beta-L-arabino-hexos-4-ulose + H2O (R09697, EC 4.2.1.115). Catalysed by UDP-N-acetylglucosamine 4,6-dehydratase: pseB (ATDW_18450).
UDP-glucose => UDP-glucuronate. UDP-glucose + H2O + 2 NAD+ <=> UDP-glucuronate + 2 NADH + 2 H+ (R00286, EC 1.1.1.22). Catalysed by UDPglucose 6-dehydrogenase: ATDW_20770.
UDP-2-acetamido-2-deoxy-alpha-D-ribo-hex-3-uluronate => UDP-2-acetamido-3-amino-2,3-dideoxy-alpha-D-glucuronate. UDP-2-acetamido-2-deoxy-alpha-D-ribo-hex-3-uluronate + L-Glutamate <=> UDP-2-acetamido-3-amino-2,3-dideoxy-alpha-D-glucuronate + 2-Oxoglutarate (R10141, EC 2.6.1.98). Catalysed by UDP-2-acetamido-2-deoxy-ribo-hexuluronate aminotransferase: ATDW_19580.
D-Mannose 1-phosphate <=> GDP-mannose. GTP + D-Mannose 1-phosphate <=> Diphosphate + GDP-mannose (R00885, EC 2.7.7.13). Catalysed by mannose-1-phosphate guanylyltransferase / mannose-6-phosphate isomerase: ATDW_20870.
D-Glucose 1-phosphate <=> UDP-glucose. UTP + D-Glucose 1-phosphate <=> Diphosphate + UDP-glucose (R00289, EC 2.7.7.9). Catalysed by UTP--glucose-1-phosphate uridylyltransferase: galU (ATDW_11690).
N-Acetyl-alpha-D-glucosamine 1-phosphate => UDP-N-acetyl-alpha-D-glucosamine. UTP + N-Acetyl-alpha-D-glucosamine 1-phosphate <=> Diphosphate + UDP-N-acetyl-alpha-D-glucosamine (R00416, EC 2.7.7.23). Catalysed by bifunctional UDP-N-acetylglucosamine pyrophosphorylase / glucosamine-1-phosphate N-acetyltransferase: glmU (ATDW_13630).

The pathway described above: O-Antigen nucleotide sugar biosynthesis - Asticcacaulis sp. DW145
KEGG pathway astd00541
Class: Metabolism > Glycan biosynthesis and metabolism

Modules complete in this genome:
dTDP-L-Rha biosynthesis, Glc-1P => dTDP-L-Rha (M00793)
